One subsystem of AGORA2 Streptococcus agalactiae LMG 14609, a genome-scale metabolic model of Streptococcus agalactiae LMG 14609, version 2.01: 455 reactions and 109 genes (part 1 of 3).

1. Transport of D-Glucuronate (in),1-hydroxy S-ibuprofen-glucuronide
   1-hydroxy S-ibuprofen-glucuronide [extracellular space] -> 1-hydroxy S-ibuprofen-glucuronide [cytosol]
   Genes: 1154859.3.1067_58.peg

2. beta-glucuronidase reaction product export,1-hydroxy S-ibuprofen
   1-hydroxy S-ibuprofen [cytosol] -> 1-hydroxy S-ibuprofen [extracellular space]

3. transport of D-Glucuronate 1-OH-midazolam-glucuronide
   1-OH-midazolam-glucuronide [extracellular space] -> 1-OH-midazolam-glucuronide [cytosol]
   Genes: 1154859.3.1067_58.peg

4. beta-glucuronidase reaction product export 1-OH-midazolam
   1-OH-midazolam [cytosol] -> 1-OH-midazolam [extracellular space]

5. transport of D-Glucuronate 2-hydroxy-atorvastatin-acyl-glucuronide
   2-hydroxy-atorvastatin-acyl-glucuronide [extracellular space] -> 2-hydroxy-atorvastatin-acyl-glucuronide [cytosol]
   Genes: 1154859.3.1067_58.peg

6. beta-glucuronidase reaction product export 2-hydroxy-atorvastatin-acid / ortho-hydroxy-atorvastatin acid
   2-hydroxy-atorvastatin-acid / ortho-hydroxy-atorvastatin acid [cytosol] -> 2-hydroxy-atorvastatin-acid / ortho-hydroxy-atorvastatin acid [extracellular space]

7. transport of D-Glucuronate 2-hydroxy-atorvastatin-lactone-glucuronide
   2-hydroxy-atorvastatin-lactone-glucuronide [extracellular space] -> 2-hydroxy-atorvastatin-lactone-glucuronide [cytosol]
   Genes: 1154859.3.1067_58.peg

8. beta-glucuronidase reaction product export 2-hydroxy-atorvastatin-lactone / ortho-hydroxy-atorvastatin lactone
   2-hydroxy-atorvastatin-lactone / ortho-hydroxy-atorvastatin lactone [cytosol] -> 2-hydroxy-atorvastatin-lactone / ortho-hydroxy-atorvastatin lactone [extracellular space]

9. Transport of D-Glucuronate (in),2-hydroxy S-ibuprofen-glucuronide
   2-hydroxy S-ibuprofen-glucuronide [extracellular space] -> 2-hydroxy S-ibuprofen-glucuronide [cytosol]
   Genes: 1154859.3.1067_58.peg

10. beta-glucuronidase reaction product export,2-hydroxy-S-ibuprofen
   2-hydroxy-S-ibuprofen [cytosol] -> 2-hydroxy-S-ibuprofen [extracellular space]

11. transport of D-Glucuronate 2-Hydroxy Carbamazepine Glucuronide
   2-Hydroxy Carbamazepine Glucuronide [extracellular space] -> 2-Hydroxy Carbamazepine Glucuronide [cytosol]
   Genes: 1154859.3.1067_58.peg

12. beta-glucuronidase reaction product export 2-Hydroxycarbamazepine
   2-Hydroxycarbamazepine [cytosol] -> 2-Hydroxycarbamazepine [extracellular space]

13. transport of D-Glucuronate 2-Hydroxymetronidazole Glucuronide
   2-Hydroxymetronidazole Glucuronide [extracellular space] -> 2-Hydroxymetronidazole Glucuronide [cytosol]
   Genes: 1154859.3.1067_58.peg

14. beta-glucuronidase reaction product export 2-Hydroxymetronidazole
   2-Hydroxymetronidazole [cytosol] -> 2-Hydroxymetronidazole [extracellular space]

15. Transport of D-Glucuronate (in),3-hydroxy S-ibuprofen-glucuronide
   3-hydroxy S-ibuprofen-glucuronide [extracellular space] -> 3-hydroxy S-ibuprofen-glucuronide [cytosol]
   Genes: 1154859.3.1067_58.peg

16. beta-glucuronidase reaction product export,3-hydroxy S-ibuprofen
   3-hydroxy S-ibuprofen [cytosol] -> 3-hydroxy S-ibuprofen [extracellular space]

17. beta-glucuronidase reaction product export 3-methoxy-acetaminophen
   3-methoxy-acetaminophen [cytosol] -> 3-methoxy-acetaminophen [extracellular space]

18. transport of D-Glucuronate 3-Hydroxy Carbamazepine Glucuronide
   3-Hydroxy Carbamazepine Glucuronide [extracellular space] -> 3-Hydroxy Carbamazepine Glucuronide [cytosol]
   Genes: 1154859.3.1067_58.peg

19. beta-glucuronidase reaction product export 3-Hydroxycarbamazepine
   3-Hydroxycarbamazepine [cytosol] -> 3-Hydroxycarbamazepine [extracellular space]

20. transport of D-Glucuronate 3-Hydroxydesloratadine Glucuronide
   3-Hydroxydesloratadine Glucuronide [extracellular space] -> 3-Hydroxydesloratadine Glucuronide [cytosol]
   Genes: 1154859.3.1067_58.peg

21. beta-glucuronidase reaction product export 3-Hydroxydesloratadine
   3-Hydroxydesloratadine [cytosol] -> 3-Hydroxydesloratadine [extracellular space]

22. transport of D-Glucuronate 3-Hydroxy N-Desethylamiodarone Glucuronide (3-Hydroxy_MDEA_Glc) (M15)
   3-Hydroxy N-Desethylamiodarone Glucuronide (3-Hydroxy_MDEA_Glc) (M15) [extracellular space] -> 3-Hydroxy N-Desethylamiodarone Glucuronide (3-Hydroxy_MDEA_Glc) (M15) [cytosol]
   Genes: 1154859.3.1067_58.peg

23. beta-glucuronidase reaction product export 3-Hydroxy N-Desethylamiodarone (3-Hydroxy_MDEA) (M8)
   3-Hydroxy N-Desethylamiodarone (3-Hydroxy_MDEA) (M8) [cytosol] -> 3-Hydroxy N-Desethylamiodarone (3-Hydroxy_MDEA) (M8) [extracellular space]

24. transport of D-Glucuronate 3-Hydroxymorphinan O-Glucuronide
   3-Hydroxymorphinan O-Glucuronide [extracellular space] -> 3-Hydroxymorphinan O-Glucuronide [cytosol]
   Genes: 1154859.3.1067_58.peg

25. beta-glucuronidase reaction product export 3-Hydroxymorphinan
   3-Hydroxymorphinan [cytosol] -> 3-Hydroxymorphinan [extracellular space]

26. transport of D-Glucuronate 4-Dehydroxytempol 1-O-Glucuronide
   4-Dehydroxytempol 1-O-Glucuronide [extracellular space] -> 4-Dehydroxytempol 1-O-Glucuronide [cytosol]
   Genes: 1154859.3.1067_58.peg

27. beta-glucuronidase reaction product export 4-Dehydroxytempol
   4-Dehydroxytempol [cytosol] -> 4-Dehydroxytempol [extracellular space]

28. transport of D-Glucuronate 4-OH-midazolam-glucuronide
   4-OH-midazolam-glucuronide [extracellular space] -> 4-OH-midazolam-glucuronide [cytosol]
   Genes: 1154859.3.1067_58.peg

29. beta-glucuronidase reaction product export 4-OH-midazolam
   4-OH-midazolam [cytosol] -> 4-OH-midazolam [extracellular space]

30. transport of D-Glucuronate 4-Hydroxydiclofenac Glucuronide
   4-Hydroxydiclofenac Glucuronide [extracellular space] -> 4-Hydroxydiclofenac Glucuronide [cytosol]
   Genes: 1154859.3.1067_58.peg

31. beta-glucuronidase reaction product export 4-Hydroxydiclofenac
   4-Hydroxydiclofenac [cytosol] -> 4-Hydroxydiclofenac [extracellular space]

32. transport of D-Glucuronate 4-Hydroxybenzyl Ketoprofen Glucuronide
   4-Hydroxybenzyl Ketoprofen Glucuronide [extracellular space] -> 4-Hydroxybenzyl Ketoprofen Glucuronide [cytosol]
   Genes: 1154859.3.1067_58.peg

33. beta-glucuronidase reaction product export 4-Hydroxybenzyl Ketoprofen
   4-Hydroxybenzyl Ketoprofen [cytosol] -> 4-Hydroxybenzyl Ketoprofen [extracellular space]

34. transport of D-Glucuronate 4-Hydroxy Levamisole Glucuronide
   4-Hydroxy Levamisole Glucuronide [extracellular space] -> 4-Hydroxy Levamisole Glucuronide [cytosol]
   Genes: 1154859.3.1067_58.peg

35. beta-glucuronidase reaction product export 4-Hydroxy Levamisole (M1)
   4-Hydroxy Levamisole (M1) [cytosol] -> 4-Hydroxy Levamisole (M1) [extracellular space]

36. transport of D-Glucuronate 4-Hydroxymethamphetamine Glucuronide
   4-Hydroxymethamphetamine Glucuronide [extracellular space] -> 4-Hydroxymethamphetamine Glucuronide [cytosol]
   Genes: 1154859.3.1067_58.peg

37. beta-glucuronidase reaction product export 4-Hydroxymethamphetamine
   4-Hydroxymethamphetamine [cytosol] -> 4-Hydroxymethamphetamine [extracellular space]

38. transport of D-Glucuronate 4-Hydroxypropranolol Glucuronide
   4-Hydroxypropranolol Glucuronide [extracellular space] -> 4-Hydroxypropranolol Glucuronide [cytosol]
   Genes: 1154859.3.1067_58.peg

39. beta-glucuronidase reaction product export 4-Hydroxypropanolol
   4-Hydroxypropanolol [cytosol] -> 4-Hydroxypropanolol [extracellular space]

40. transport of D-Glucuronate 4-Hydroxy Triazolam Glucuronide
   4-Hydroxy Triazolam Glucuronide [extracellular space] -> 4-Hydroxy Triazolam Glucuronide [cytosol]
   Genes: 1154859.3.1067_58.peg

41. beta-glucuronidase reaction product export 4-Hydroxytriazolam
   4-Hydroxytriazolam [cytosol] -> 4-Hydroxytriazolam [extracellular space]

42. transport of D-Glucuronate 4-Hydroxyvoriconazole Glucuronide
   4-Hydroxyvoriconazole Glucuronide [extracellular space] -> 4-Hydroxyvoriconazole Glucuronide [cytosol]
   Genes: 1154859.3.1067_58.peg

43. beta-glucuronidase reaction product export 4-Hydroxyvoriconazole
   4-Hydroxyvoriconazole [cytosol] -> 4-Hydroxyvoriconazole [extracellular space]

44. transport of D-Glucuronate 5-hydroxy-fluvastatin-glucuronide
   5-hydroxy-fluvastatin-glucuronide [extracellular space] -> 5-hydroxy-fluvastatin-glucuronide [cytosol]
   Genes: 1154859.3.1067_58.peg

45. beta-glucuronidase reaction product export 5-hydroxy-fluvastatin
   5-hydroxy-fluvastatin [cytosol] -> 5-hydroxy-fluvastatin [extracellular space]

46. transport of D-Glucuronate 5-Hydroxy-Sulfapyridine-O-Glucuronide
   5-Hydroxy-Sulfapyridine-O-Glucuronide [extracellular space] -> 5-Hydroxy-Sulfapyridine-O-Glucuronide [cytosol]
   Genes: 1154859.3.1067_58.peg

47. beta-glucuronidase reaction product export 5-Hydroxy-Sulfapyridine
   5-Hydroxy-Sulfapyridine [cytosol] -> 5-Hydroxy-Sulfapyridine [extracellular space]

48. transport of D-Glucuronate 6-beta-OH-gliclazide-glucuronide
   6-beta-OH-gliclazide-glucuronide [extracellular space] -> 6-beta-OH-gliclazide-glucuronide [cytosol]
   Genes: 1154859.3.1067_58.peg

49. beta-glucuronidase reaction product export 6-beta-OH-gliclazide
   6-beta-OH-gliclazide [cytosol] -> 6-beta-OH-gliclazide [extracellular space]

50. transport of D-Glucuronate 6-hydroxy-fluvastatin-glucuronide
   6-hydroxy-fluvastatin-glucuronide [extracellular space] -> 6-hydroxy-fluvastatin-glucuronide [cytosol]
   Genes: 1154859.3.1067_58.peg

51. beta-glucuronidase reaction product export 6-hydroxy-fluvastatin
   6-hydroxy-fluvastatin [cytosol] -> 6-hydroxy-fluvastatin [extracellular space]

52. Transport of D-Glucuronate (in),7-beta-OH-gliclazide-glucuronide
   7-beta-OH-gliclazide-glucuronide [extracellular space] -> 7-beta-OH-gliclazide-glucuronide [cytosol]
   Genes: 1154859.3.1067_58.peg

53. beta-glucuronidase reaction product export,7-beta-OH-gliclazide
   7-beta-OH-gliclazide [cytosol] -> 7-beta-OH-gliclazide [extracellular space]

54. transport of D-Glucuronate 7-hydroxy-Efavirenz Glucuronide
   7-hydroxy-Efavirenz Glucuronide [extracellular space] -> 7-hydroxy-Efavirenz Glucuronide [cytosol]
   Genes: 1154859.3.1067_58.peg

55. beta-glucuronidase reaction product export 7-hydroxy-Efavirenz
   7-hydroxy-Efavirenz [cytosol] -> 7-hydroxy-Efavirenz [extracellular space]

56. transport of D-Glucuronate 8 14-Dihydroxyefavirenz Glucuronide
   8,14-Dihydroxyefavirenz Glucuronide [extracellular space] -> 8,14-Dihydroxyefavirenz Glucuronide [cytosol]
   Genes: 1154859.3.1067_58.peg

57. beta-glucuronidase reaction product export 8 14-Dihydroxyefavirenz
   8,14-Dihydroxyefavirenz [cytosol] -> 8,14-Dihydroxyefavirenz [extracellular space]

58. transport of D-Glucuronate 8-hydroxy-Efavirenz Glucuronide
   8-hydroxy-Efavirenz Glucuronide [extracellular space] -> 8-hydroxy-Efavirenz Glucuronide [cytosol]
   Genes: 1154859.3.1067_58.peg

59. beta-glucuronidase reaction product export 8-hydroxy-Efavirenz
   8-hydroxy-Efavirenz [cytosol] -> 8-hydroxy-Efavirenz [extracellular space]

60. Acetaldehyde Reversible Transport
   Acetaldehyde [extracellular space] <-> Acetaldehyde [cytosol]
   MetaNetX MNXR95212

61. N-acetylglucosamine transport via proton symport irreversible
   N-acetyl-D-glucosamine [extracellular space] + proton [extracellular space] -> N-acetyl-D-glucosamine [cytosol] + proton [cytosol]

62. N-Acetyl-D-glucosamine transport via PEP:Pyr PTS, EC 2.7.1.69
   N-acetyl-D-glucosamine [extracellular space] + Phosphoenolpyruvate [cytosol] -> N-acetyl-D-glucosamine 6-phosphate(2-) [cytosol] + Pyruvate [cytosol]
   Genes: unknown genes and SAG0135_RS16560
   MetaNetX MNXR81468

63. transport of D-Glucuronate Acetaminophen glucuronide
   Acetaminophen glucuronide [extracellular space] -> Acetaminophen glucuronide [cytosol]
   Genes: 1154859.3.1067_58.peg

64. transport of D-Glucuronate Acetaminophen Glucuronide
   Acetaminophen Glucuronide [extracellular space] -> Acetaminophen Glucuronide [cytosol]
   Genes: 1154859.3.1067_58.peg

65. beta-glucuronidase reaction product export Acetaminophen
   acetaminophen/ paracetamol [cytosol] -> acetaminophen/ paracetamol [extracellular space]

66. N-acetylneuraminic acid uptake via ABC transporter
   N-acetylneuraminate [extracellular space] + ATP [cytosol] + Water [cytosol] -> N-acetylneuraminate [cytosol] + ADP [cytosol] + proton [cytosol] + hydrogenphosphate [cytosol]

67. R acetoin diffusion
   (R)-Acetoin [extracellular space] <-> (R)-Acetoin [cytosol]

68. transport of D-Glucuronate Acetyl 4-Aminobenzoylglycine Glucuronide
   Acetyl 4-Aminobenzoylglycine Glucuronide [extracellular space] -> Acetyl 4-Aminobenzoylglycine Glucuronide [cytosol]
   Genes: 1154859.3.1067_58.peg

69. beta-glucuronidase reaction product export Acetyl 4-Aminobenzoylglycine
   Acetyl 4-Aminobenzoylglycine [cytosol] -> Acetyl 4-Aminobenzoylglycine [extracellular space]

70. acetate transporter
   Acetate [extracellular space] <-> Acetate [cytosol]

71. L-alanyl-L-aspartate transport via ABC system
   L-alanyl-L-aspartate [extracellular space] + ATP [cytosol] + Water [cytosol] -> ADP [cytosol] + L-alanyl-L-aspartate [cytosol] + proton [cytosol] + hydrogenphosphate [cytosol]
   Genes: SAG0135_RS21495 or (SAG0135_RS21505 or SAG0135_RS18760) or (SAG0135_RS21500 or SAG0135_RS18755) or (SAG0135_RS21515 or SAG0135_RS23545)
   MetaNetX MNXR66728

72. L-alanyl-L-glutamine transport via ABC system
   L-alanyl-L-glutamine [extracellular space] + ATP [cytosol] + Water [cytosol] -> ADP [cytosol] + L-alanyl-L-glutamine [cytosol] + proton [cytosol] + hydrogenphosphate [cytosol]
   Genes: SAG0135_RS21495 or (SAG0135_RS21505 or SAG0135_RS18760) or (SAG0135_RS21500 or SAG0135_RS18755) or (SAG0135_RS21515 or SAG0135_RS23545)
   MetaNetX MNXR66733

73. L-alanyl-L-glutamate transport via ABC system
   L-alanyl-L-glutamate [extracellular space] + ATP [cytosol] + Water [cytosol] -> ADP [cytosol] + L-alanyl-L-glutamate [cytosol] + proton [cytosol] + hydrogenphosphate [cytosol]
   Genes: SAG0135_RS21495 or (SAG0135_RS21505 or SAG0135_RS18760) or (SAG0135_RS21500 or SAG0135_RS18755) or (SAG0135_RS23545 or SAG0135_RS21515)
   MetaNetX MNXR27782

74. L-alanylglycine transport via ABC system
   L-alanylglycine [extracellular space] + ATP [cytosol] + Water [cytosol] -> ADP [cytosol] + L-alanylglycine [cytosol] + proton [cytosol] + hydrogenphosphate [cytosol]
   Genes: SAG0135_RS21495 or (SAG0135_RS18760 or SAG0135_RS21505) or (SAG0135_RS18755 or SAG0135_RS21500) or (SAG0135_RS21515 or SAG0135_RS23545)
   MetaNetX MNXR66734

75. L-alanyl-L-histidine transport via ABC system
   L-alanyl-L-histidine [extracellular space] + ATP [cytosol] + Water [cytosol] -> ADP [cytosol] + L-alanyl-L-histidine [cytosol] + proton [cytosol] + hydrogenphosphate [cytosol]
   Genes: SAG0135_RS21495 or (SAG0135_RS18760 or SAG0135_RS21505) or (SAG0135_RS21500 or SAG0135_RS18755) or (SAG0135_RS21515 or SAG0135_RS23545)
   MetaNetX MNXR66735

76. L-alanyl-L-leucine transport via ABC system
   L-alanyl-L-leucine [extracellular space] + ATP [cytosol] + Water [cytosol] -> ADP [cytosol] + L-alanyl-L-leucine [cytosol] + proton [cytosol] + hydrogenphosphate [cytosol]
   Genes: SAG0135_RS21495 or (SAG0135_RS21505 or SAG0135_RS18760) or (SAG0135_RS18755 or SAG0135_RS21500) or (SAG0135_RS23545 or SAG0135_RS21515)
   MetaNetX MNXR66736

77. L-alanyl-L-threonine transport via ABC system
   L-alanyl-L-threonine [extracellular space] + ATP [cytosol] + Water [cytosol] -> ADP [cytosol] + L-alanyl-L-threonine [cytosol] + proton [cytosol] + hydrogenphosphate [cytosol]
   Genes: SAG0135_RS21495 or (SAG0135_RS18760 or SAG0135_RS21505) or (SAG0135_RS18755 or SAG0135_RS21500) or (SAG0135_RS21515 or SAG0135_RS23545)
   MetaNetX MNXR79909

78. L-Alanine Reversible Transport via Proton Symport
   L-alanine [extracellular space] + proton [extracellular space] <-> L-alanine [cytosol] + proton [cytosol]
   MetaNetX MNXR95704

79. transport of D-Glucuronate 4-Hydroxyalprazolam Glucuronide
   4-Hydroxyalprazolam Glucuronide [extracellular space] -> 4-Hydroxyalprazolam Glucuronide [cytosol]
   Genes: 1154859.3.1067_58.peg

80. beta-glucuronidase reaction product export 4-Hydroxyalprazolam
   4-Hydroxyalprazolam [cytosol] -> 4-Hydroxyalprazolam [extracellular space]

81. transport of D-Glucuronate Alpha-Hydroxyalprazolam Glucuronide
   Alpha-Hydroxyalprazolam Glucuronide [extracellular space] -> Alpha-Hydroxyalprazolam Glucuronide [cytosol]
   Genes: 1154859.3.1067_58.peg

82. beta-glucuronidase reaction product export Alpha-Hydroxyalprazolam
   Alpha-Hydroxyalprazolam [cytosol] -> Alpha-Hydroxyalprazolam [extracellular space]

83. transport of D-Glucuronate Desmethylalfentanil Glucuronide (AM14 Glucuronide)
   Desmethylalfentanil Glucuronide (AM14 Glucuronide) [extracellular space] -> Desmethylalfentanil Glucuronide (AM14 Glucuronide) [cytosol]
   Genes: 1154859.3.1067_58.peg

84. beta-glucuronidase reaction product export Desmethylalfentanil (AM14)
   Desmethylalfentanil (AM14) [cytosol] -> Desmethylalfentanil (AM14) [extracellular space]

85. beta-glucuronidase reaction product export AM1c (cyclosporine)
   AM1c (cyclosporine) [cytosol] -> AM1c (cyclosporine) [extracellular space]

86. transport of D-Glucuronate AM1c-glucuronide (cyclosporine)
   AM1c-glucuronide (cyclosporine) [extracellular space] -> AM1c-glucuronide (cyclosporine) [cytosol]
   Genes: 1154859.3.1067_58.peg

87. transport of D-Glucuronate N-(4-Hydroxyphenyl)Propanamide Glucuronide (AM5 Glucuronide)
   N-(4-Hydroxyphenyl)Propanamide Glucuronide (AM5 Glucuronide) [extracellular space] -> N-(4-Hydroxyphenyl)Propanamide Glucuronide (AM5 Glucuronide) [cytosol]
   Genes: 1154859.3.1067_58.peg

88. beta-glucuronidase reaction product export N-(4-Hydroxyphenyl)Propanamide (AM5)
   N-(4-Hydroxyphenyl)Propanamide (AM5) [cytosol] -> N-(4-Hydroxyphenyl)Propanamide (AM5) [extracellular space]

89. transport of D-Glucuronate Desmethylnoralfentanil Glucuronide (AM6 Glucuronide)
   Desmethylnoralfentanil Glucuronide (AM6 Glucuronide) [extracellular space] -> Desmethylnoralfentanil Glucuronide (AM6 Glucuronide) [cytosol]
   Genes: 1154859.3.1067_58.peg

90. beta-glucuronidase reaction product export Desmethylnoralfentanil (AM6)
   Desmethylnoralfentanil (AM6) [cytosol] -> Desmethylnoralfentanil (AM6) [extracellular space]

91. transport of D-Glucuronate Carboxylamiodarone Glucuronide (M19)
   Carboxylamiodarone Glucuronide (M19) [extracellular space] -> Carboxylamiodarone Glucuronide (M19) [cytosol]
   Genes: 1154859.3.1067_58.peg

92. beta-glucuronidase reaction product export Carboxylamiodarone (M12)
   Carboxylamiodarone (M12) [cytosol] -> Carboxylamiodarone (M12) [extracellular space]

93. transport of D-Glucuronate Amiodarone Glucuronide (M16)
   Amiodarone Glucuronide (M16) [extracellular space] -> Amiodarone Glucuronide (M16) [cytosol]
   Genes: 1154859.3.1067_58.peg

94. beta-glucuronidase reaction product export Amiodarone
   Amiodarone [cytosol] -> Amiodarone [extracellular space]

95. transport of D-Glucuronate Amantadine M6 Glucuronide
   Amantadine M6 Glucuronide [extracellular space] -> Amantadine M6 Glucuronide [cytosol]
   Genes: 1154859.3.1067_58.peg

96. beta-glucuronidase reaction product export Oxidation Product Of M3 M6
   Oxidation Product Of M3 M6 [cytosol] -> Oxidation Product Of M3 M6 [extracellular space]

97. transport of D-Glucuronate 4-Aminobenzoylglycine Glucuronide
   4-Aminobenzoylglycine Glucuronide [extracellular space] -> 4-Aminobenzoylglycine Glucuronide [cytosol]
   Genes: 1154859.3.1067_58.peg

98. beta-glucuronidase reaction product export 4-Aminobenzoylglycine
   4-Aminobenzoylglycine [cytosol] -> 4-Aminobenzoylglycine [extracellular space]

99. arbutin transport via PEP:Pyr PTS
   Arbutin [extracellular space] + Phosphoenolpyruvate [cytosol] -> Arbutin 6-phosphate [cytosol] + Pyruvate [cytosol]
   Genes: unknown genes and SAG0135_RS16560 and unknown genes
   MetaNetX MNXR27756

100. L-arabinose transport via ABC system, EC 3.6.3.17
   L-arabinose [extracellular space] + ATP [cytosol] + Water [cytosol] -> ADP [cytosol] + L-arabinose [cytosol] + proton [cytosol] + hydrogenphosphate [cytosol]
   Genes: SAG0135_RS15770
   MetaNetX MNXR774

101. L arginine transport in via proton symport
   L-arginine [extracellular space] + proton [extracellular space] -> L-arginine [cytosol] + proton [cytosol]
   MetaNetX MNXR786

102. Y+Lat2 Utilized Transport
   L-arginine [extracellular space] + Ornithine [cytosol] <-> L-arginine [cytosol] + Ornithine [extracellular space]
   Genes: SAG0135_RS15210
   MetaNetX MNXR30738

103. arsenobetaine transport in via ABC system
   Arsenobetaine [extracellular space] + ATP [cytosol] + Water [cytosol] -> ADP [cytosol] + Arsenobetaine [cytosol] + proton [cytosol] + hydrogenphosphate [cytosol]
   Genes: SAG0135_RS17380 and SAG0135_RS17375 and SAG0135_RS17380
   MetaNetX MNXR79898

104. arsenobetaine transport in via proton symport
   Arsenobetaine [extracellular space] + proton [extracellular space] <-> Arsenobetaine [cytosol] + proton [cytosol]
   Genes: SAG0135_RS23835 or SAG0135_RS23830
   MetaNetX MNXR79899

105. L-aspartate reversible transport via proton symport
   L-aspartate [extracellular space] + proton [extracellular space] <-> L-aspartate [cytosol] + proton [cytosol]
   MetaNetX MNXR873

106. beta-glucuronidase reaction product export atorvastatin-acid
   atorvastatin-acid [cytosol] -> atorvastatin-acid [extracellular space]

107. transport of D-Glucuronate atorvastatin-acyl-glucuronide / G2
   atorvastatin-acyl-glucuronide / G2 [extracellular space] -> atorvastatin-acyl-glucuronide / G2 [cytosol]
   Genes: 1154859.3.1067_58.peg

108. transport of D-Glucuronate atorvastatin-ether-glucuronide -G1
   atorvastatin-ether-glucuronide -G1 [extracellular space] -> atorvastatin-ether-glucuronide -G1 [cytosol]
   Genes: 1154859.3.1067_58.peg

109. transport of D-Glucuronate atorvastatin-lactone-ether-glucuronide / G3
   atorvastatin-lactone-ether-glucuronide / G3 [extracellular space] -> atorvastatin-lactone-ether-glucuronide / G3 [cytosol]
   Genes: 1154859.3.1067_58.peg

110. beta-glucuronidase reaction product export atorvastatin-lactone
   atorvastatin-lactone [cytosol] -> atorvastatin-lactone [extracellular space]

111. transport of D-Glucuronate Bis-(P-Hydroxy-Phenyl)-Pyridyl-2-Methane Glucuronide
   Bis-(P-Hydroxy-Phenyl)-Pyridyl-2-Methane Glucuronide [extracellular space] -> Bis-(P-Hydroxy-Phenyl)-Pyridyl-2-Methane Glucuronide [cytosol]
   Genes: 1154859.3.1067_58.peg

112. beta-glucuronidase reaction product export (Bis-(P-Hydroxyphenyl)-Pyridyl-2-Methane
   (Bis-(P-Hydroxyphenyl)-Pyridyl-2-Methane [cytosol] -> (Bis-(P-Hydroxyphenyl)-Pyridyl-2-Methane [extracellular space]

113. beta-glucuronidase reaction product export BILR 355
   BILR 355 [cytosol] -> BILR 355 [extracellular space]

114. transport of D-Glucuronate BILR M10
   BILR M10 [extracellular space] -> BILR M10 [cytosol]
   Genes: 1154859.3.1067_58.peg

115. transport of D-Glucuronate BILR M12
   BILR M12 [extracellular space] -> BILR M12 [cytosol]
   Genes: 1154859.3.1067_58.peg

116. beta-glucuronidase reaction product export BILR M14
   BILR M14 [cytosol] -> BILR M14 [extracellular space]

117. transport of D-Glucuronate BILR M15
   BILR M15 [extracellular space] -> BILR M15 [cytosol]
   Genes: 1154859.3.1067_58.peg

118. transport of D-Glucuronate BILR M16
   BILR M16 [extracellular space] -> BILR M16 [cytosol]
   Genes: 1154859.3.1067_58.peg

119. beta-glucuronidase reaction product export BILR M7
   BILR M7 [cytosol] -> BILR M7 [extracellular space]

120. transport of D-Glucuronate Bosentan Glucuronide
   Bosentan Glucuronide [extracellular space] -> Bosentan Glucuronide [cytosol]
   Genes: 1154859.3.1067_58.peg

121. beta-glucuronidase reaction product export Bosentan
   Bosentan [cytosol] -> Bosentan [extracellular space]

122. Biotin transport via ABC system
   ATP [cytosol] + Biotin [extracellular space] + Water [cytosol] -> ADP [cytosol] + Biotin [cytosol] + proton [cytosol] + hydrogenphosphate [cytosol]
   Genes: SAG0135_RS15875
   MetaNetX MNXR27598

123. transport of D-Glucuronate Benzoic acid glucuronide
   Benzoic Acid Glucuronide [extracellular space] -> Benzoic Acid Glucuronide [cytosol]
   Genes: 1154859.3.1067_58.peg

124. beta-glucuronidase reaction product export Benzoate
   benzoate [cytosol] -> benzoate [extracellular space]

125. Transport of D-Glucuronate (in),S-carboxy ibuprofen glucuronide
   S-carboxy ibuprofen glucuronide [extracellular space] -> S-carboxy ibuprofen glucuronide [cytosol]
   Genes: 1154859.3.1067_58.peg

126. beta-glucuronidase reaction product export,S-carboxy ibuprofen
   S-carboxy ibuprofen [cytosol] -> S-carboxy ibuprofen [extracellular space]

127. Calcium transport via proton antiport, irreversible
   calcium(2+) [extracellular space] + proton [cytosol] -> calcium(2+) [cytosol] + proton [extracellular space]
   MetaNetX MNXR1036

128. transport of D-Glucuronate Carbamazepine Glucuronide
   Carbamazepine Glucuronide [extracellular space] -> Carbamazepine Glucuronide [cytosol]
   Genes: 1154859.3.1067_58.peg

129. beta-glucuronidase reaction product export Carbamazepine
   Carbamazepine [cytosol] -> Carbamazepine [extracellular space]

130. transport of D-Glucuronate CD6168 Glucuronide
   CD6168 Glucuronide [extracellular space] -> CD6168 Glucuronide [cytosol]
   Genes: 1154859.3.1067_58.peg

131. beta-glucuronidase reaction product export CD6168
   CD6168 [cytosol] -> CD6168 [extracellular space]

132. cellobiose transport via PEPPyr PTS
   cellobiose [extracellular space] + Phosphoenolpyruvate [cytosol] -> 6-Phospho-beta-D-glucosyl-(1,4)-D-glucose [cytosol] + Pyruvate [cytosol]
   Genes: (SAG0135_RS14575 and SAG0135_RS14565) or SAG0135_RS14570
   MetaNetX MNXR66727

133. L-cysteinylglycine transport via ABC system
   ATP [cytosol] + L-cysteinylglycine [extracellular space] + Water [cytosol] -> ADP [cytosol] + L-cysteinylglycine [cytosol] + proton [cytosol] + hydrogenphosphate [cytosol]
   Genes: SAG0135_RS21495 or (SAG0135_RS21505 or SAG0135_RS18760) or (SAG0135_RS18755 or SAG0135_RS21500) or (SAG0135_RS23545 or SAG0135_RS21515)
   MetaNetX MNXR1130

134. transport of D-Glucuronate Chloramphenicol 3-Glucuronide
   Chloramphenicol 3-Glucuronide [extracellular space] -> Chloramphenicol 3-Glucuronide [cytosol]
   Genes: 1154859.3.1067_58.peg

135. beta-glucuronidase reaction product export Chloramphenicol
   Chloramphenicol [cytosol] -> Chloramphenicol [extracellular space]

136. choline transport via ABC system
   ATP [cytosol] + Choline [extracellular space] + Water [cytosol] -> ADP [cytosol] + Choline [cytosol] + proton [cytosol] + hydrogenphosphate [cytosol]
   Genes: SAG0135_RS19850 and SAG0135_RS19865 and SAG0135_RS19855 and SAG0135_RS19860
   MetaNetX MNXR1145

137. Choline ABC transport
   ATP [cytosol] + Choline sulfate [extracellular space] + Water [cytosol] -> ADP [cytosol] + Choline sulfate [cytosol] + proton [cytosol] + hydrogenphosphate [cytosol]
   Genes: SAG0135_RS19850 and SAG0135_RS19865 and SAG0135_RS19860 and SAG0135_RS19855
   MetaNetX MNXR1157

138. transport of D-Glucuronate Carboxycelecoxib Glucuronide
   Carboxycelecoxib Glucuronide [extracellular space] -> Carboxycelecoxib Glucuronide [cytosol]
   Genes: 1154859.3.1067_58.peg

139. beta-glucuronidase reaction product export Carboxycelecoxib
   Carboxycelecoxib [cytosol] -> Carboxycelecoxib [extracellular space]

140. transport of D-Glucuronate Celecoxib Glucuronide
   Celecoxib Glucuronide [extracellular space] -> Celecoxib Glucuronide [cytosol]
   Genes: 1154859.3.1067_58.peg

141. beta-glucuronidase reaction product export Celecoxib
   Celecoxib [cytosol] -> Celecoxib [extracellular space]

142. beta-glucuronidase reaction product export Clopidogrel Carboxylic Acid
   Clopidogrel Carboxylic Acid [cytosol] -> Clopidogrel Carboxylic Acid [extracellular space]

143. transport of D-Glucuronate Clopidogrel Acyl-Beta-D-Glucuronide
   Clopidogrel Acyl-Beta-D-Glucuronide [extracellular space] -> Clopidogrel Acyl-Beta-D-Glucuronide [cytosol]
   Genes: 1154859.3.1067_58.peg

144. CO2 Transporter via Diffusion
   Carbon dioxide [extracellular space] <-> Carbon dioxide [cytosol]
   MetaNetX MNXR96810

145. cobalt transport in/out via permease (no H+)
   Co2+ [cytosol] <-> Co2+ [extracellular space]
   Genes: SAG0135_RS14170 or SAG0135_RS16305 or SAG0135_RS14950
   MetaNetX MNXR82021

146. L-carnitine transport via ABC system
   ATP [cytosol] + L-Carnitine [extracellular space] + Water [cytosol] -> ADP [cytosol] + L-Carnitine [cytosol] + proton [cytosol] + hydrogenphosphate [cytosol]
   Genes: SAG0135_RS19860 and SAG0135_RS19855 and SAG0135_RS19865 and SAG0135_RS19850
   MetaNetX MNXR93923

147. beta-glucuronidase reaction product export cerivastatin-M1
   cerivastatin-M1 [cytosol] -> cerivastatin-M1 [extracellular space]

148. beta-glucuronidase reaction product export cerivastatin-M23
   cerivastatin-M23 [cytosol] -> cerivastatin-M23 [extracellular space]

149. Crotono-betaine ABC transport
   ATP [cytosol] + crotonobetaine [extracellular space] + Water [cytosol] -> ADP [cytosol] + crotonobetaine [cytosol] + proton [cytosol] + hydrogenphosphate [cytosol]
   Genes: SAG0135_RS17375 and SAG0135_RS17380 and SAG0135_RS17380
   MetaNetX MNXR1315

150. transport of D-Glucuronate cerivastatin-M1-glucuronide
   cerivastatin-M1-glucuronide [extracellular space] -> cerivastatin-M1-glucuronide [cytosol]
   Genes: 1154859.3.1067_58.peg

151. transport of D-Glucuronate cerivastatin-M23-glucuronide
   cerivastatin-M23-glucuronide [extracellular space] -> cerivastatin-M23-glucuronide [cytosol]
   Genes: 1154859.3.1067_58.peg

152. L-cysteine transport via ABC system, EC 3.6.3.21
   ATP [cytosol] + L-cysteine [extracellular space] + Water [cytosol] -> ADP [cytosol] + L-cysteine [cytosol] + proton [cytosol] + hydrogenphosphate [cytosol]
   Genes: SAG0135_RS19170 or SAG0135_RS14755 or SAG0135_RS19320
   MetaNetX MNXR1366

153. transport of D-Glucuronate Deaminated Amiodarone Glucuronide (M14)
   Deaminated Amiodarone Glucuronide (M14) [extracellular space] -> Deaminated Amiodarone Glucuronide (M14) [cytosol]
   Genes: 1154859.3.1067_58.peg

154. beta-glucuronidase reaction product export Deaminated Amiodarone (M5)
   Deaminated Amiodarone (M5) [cytosol] -> Deaminated Amiodarone (M5) [extracellular space]

155. diacetyl transport out via proton antiport
   Diacetyl [cytosol] + proton [extracellular space] -> Diacetyl [extracellular space] + proton [cytosol]

156. M-diaminopimelic acid ABC transport
   meso-2,6-Diaminoheptanedioate [extracellular space] + ATP [cytosol] + Water [cytosol] -> meso-2,6-Diaminoheptanedioate [cytosol] + ADP [cytosol] + proton [cytosol] + hydrogenphosphate [cytosol]
   MetaNetX MNXR1433

Subsystem: Transport, extracellular